Cardiolipin Biosynthesis CL(10:0/i-14:0/i-24:0/a-25:0) (PW183074)

Organism: Homo sapiens
Category: Metabolic

Description
Cardiolipin (CL) is an important component of the inner mitochondrial membrane where it constitutes about 20% of the total lipid composition. It is essential for the optimal function of numerous enzymes that are involved in mitochondrial energy metabolism (Wikipedia). Cardiolipin biosynthesis occurs mainly in the mitochondria, but there also exists an alternative synthesis route for CDP-diacylglycerol that takes place in the endoplasmic reticulum. This second route may supplement this pathway. All membrane-localized enzymes are coloured dark green in the image. First, dihydroxyacetone phosphate (or glycerone phosphate) from glycolysis is used by the cytosolic enzyme glycerol-3-phosphate dehydrogenase [NAD(+)] to synthesize sn-glycerol 3-phosphate. Second, the mitochondrial outer membrane enzyme glycerol-3-phosphate acyltransferase esterifies an acyl-group to the sn-1 position of sn-glycerol 3-phosphate to form 1-acyl-sn-glycerol 3-phosphate (lysophosphatidic acid or LPA). Third, the enzyme 1-acyl-sn-glycerol-3-phosphate acyltransferase converts LPA into phosphatidic acid (PA or 1,2-diacyl-sn-glycerol 3-phosphate) by esterifying an acyl-group to the sn-2 position of the glycerol backbone. PA is then transferred to the inner mitochondrial membrane to continue cardiolipin synthesis. Fourth, magnesium-dependent phosphatidate cytidylyltransferase catalyzes the conversion of PA into CDP-diacylglycerol. Fifth, CDP-diacylglycerol--glycerol-3-phosphate 3-phosphatidyltransferase synthesizes phosphatidylglycerophosphate (PGP). Sixth, phosphatidylglycerophosphatase and protein-tyrosine phosphatase dephosphorylates PGP to form phosphatidylglycerol (PG). Last, cardiolipin synthase catalyzes the synthesis of cardiolipin by transferring a phosphatidyl group from a second CDP-diacylglycerol to PG. It requires a divalent metal cation cofactor.

Proteins
Glycerol-3-phosphate dehydrogenase [NAD(+)], cytoplasmic (GPD1, P21695); 1-Acyl-sn-glycerol-3-phosphate acyltransferase epsilon (AGPAT5, Q9NUQ2); Phosphatidate cytidylyltransferase 2 (CDS2, O95674); CDP-diacylglycerol--glycerol-3-phosphate 3-phosphatidyltransferase, mitochondrial (PGS1, Q32NB8); Phosphatidylglycerophosphatase and protein-tyrosine phosphatase 1 (PTPMT1, Q8WUK0); Cardiolipin synthase (CRLS1, Q9UJA2); Glycerol-3-phosphate acyltransferase

Genes in the diagram
GPAM

Metabolites
CDP-DG(i-24:0/a-25:0); Coenzyme A; Cytidine monophosphate; Cytidine triphosphate; Decanoyl-CoA; Dihydroxyacetone phosphate; Glycerol 3-phosphate; Hydrogen Ion; Isotetradecanoyl-CoA; LysoPA(10:0/0:0); NAD; NADH; PA(10:0/i-14:0); PG(16:0/16:0); Phosphate; Pyrophosphate; Water

Reactions among these elements
1. Dihydroxyacetone phosphate + NADH => Glycerol 3-phosphate + NAD; catalysed by Glycerol-3-phosphate dehydrogenase [NAD(+)], cytoplasmic (GPD1)
2. Decanoyl-CoA + Glycerol 3-phosphate => Coenzyme A + LysoPA(10:0/0:0); catalysed by Glycerol-3-phosphate acyltransferase (GPAM), glycerol-3-phosphate acyltransferase
3. LysoPA(10:0/0:0) + Isotetradecanoyl-CoA => Coenzyme A + PA(10:0/i-14:0); catalysed by 1-Acyl-sn-glycerol-3-phosphate acyltransferase epsilon

References
PMID 16678169, PMID 21173190, PMID 22409430, PMID 16460752